pentose phosphate pathway (non-oxidative branch) in an organism or community that the file does not name
Subsystem of bin_027 (David-Lee86/min-com-choc), a genome-scale metabolic model of an organism or community that the file does not name. It holds 5 reactions and 6 genes.

1. D-Ribulose-5-phosphate 3-epimerase (RIBULP3EPIM-RXN)
   D-ribulose 5-phosphate ⇌ D-xylulose 5-phosphate  (cytosol)

2. Sedoheptulose-7-phosphate:D-glyceraldehyde-3-phosphate (1TRANSKETO-RXN)
   D-sedoheptulose 7-phosphate + D-glyceraldehyde 3-phosphate ⇌ D-ribose 5-phosphate + D-xylulose 5-phosphate  (cytosol)
   Genes: (bin_027_contig20_53690_55681_-) or (bin_027_contig44_50637_52628_+)

3. D-Ribose-5-phosphate ketol-isomerase (RIB5PISOM-RXN)
   D-ribose 5-phosphate ⇌ D-ribulose 5-phosphate  (cytosol)
   Genes: (bin_027_contig44_60658_60912_+) or (bin_027_contig44_60273_60737_+)

4. D-Fructose 6-phosphate:D-glyceraldehyde-3-phosphate glycolaldehyde transferase (2TRANSKETO-RXN)
   D-erythrose 4-phosphate + D-xylulose 5-phosphate ⇌ β-D-fructofuranose 6-phosphate + D-glyceraldehyde 3-phosphate  (cytosol)
   Genes: (bin_027_contig20_53690_55681_-) or (bin_027_contig44_50637_52628_+)

5. Sedoheptulose-7-phosphate:D-glyceraldehyde-3-phosphate (TRANSALDOL-RXN)
   D-sedoheptulose 7-phosphate + D-glyceraldehyde 3-phosphate ⇌ β-D-fructofuranose 6-phosphate + D-erythrose 4-phosphate  (cytosol)
   Genes: (bin_027_contig20_55725_56327_-) or (bin_027_contig20_56465_56746_-)